# Microbial metabolism in diverse environments - Hymenobacter cellulosilyticus
KEGG pathway hcu01120
Organism: Hymenobacter cellulosilyticus (Prokaryotes > Bacteria > Bacteroidota > Hymenobacter)
Derived from the reference map by orthology, which does not show that the pathway is active here.
Class: Pathway map

## Reductive pentose phosphate cycle (Calvin cycle) (module M00165, partly present)
1) CO2 + D-Ribulose 1,5-bisphosphate <=> 3-Phospho-D-glycerate. Reaction R00024. No gene is listed for this step.
2) 3-Phospho-D-glycerate <=> 3-Phospho-D-glyceroyl phosphate. ATP + 3-Phospho-D-glycerate <=> ADP + 3-Phospho-D-glyceroyl phosphate (R01512, EC 2.7.2.3). Catalysed by phosphoglycerate kinase: MUN79_14070.
3) 3-Phospho-D-glyceroyl phosphate <=> D-Glyceraldehyde 3-phosphate. D-Glyceraldehyde 3-phosphate + Orthophosphate + NAD+ <=> 3-Phospho-D-glyceroyl phosphate + NADH + H+ (R01061, EC 1.2.1.12). Catalysed by glyceraldehyde 3-phosphate dehydrogenase (phosphorylating): gap (MUN79_21850).
4) D-Glyceraldehyde 3-phosphate <=> Glycerone phosphate (R01015, EC 5.3.1.1). Catalysed by triosephosphate isomerase (TIM): tpiA (MUN79_08010).
5) D-Glyceraldehyde 3-phosphate + Glycerone phosphate <=> D-Fructose 1,6-bisphosphate. D-Fructose 1,6-bisphosphate <=> Glycerone phosphate + D-Glyceraldehyde 3-phosphate (R01068, EC 4.1.2.13). Catalysed by fructose-bisphosphate aldolase, class II: fbaA (MUN79_27480).
6) D-Fructose 1,6-bisphosphate <=> D-Fructose 6-phosphate. D-Fructose 1,6-bisphosphate + H2O <=> D-Fructose 6-phosphate + Orthophosphate (R00762, EC 3.1.3.11). Catalysed by fructose-1,6-bisphosphatase I: fbp (MUN79_18060).
7) D-Fructose 6-phosphate + D-Glyceraldehyde 3-phosphate <=> D-Erythrose 4-phosphate + D-Xylulose 5-phosphate (R01067, EC 2.2.1.1). Catalysed by transketolase: MUN79_22540, MUN79_22555.
8) D-Erythrose 4-phosphate + Glycerone phosphate <=> Sedoheptulose 1,7-bisphosphate. Sedoheptulose 1,7-bisphosphate <=> Glycerone phosphate + D-Erythrose 4-phosphate (R01829, EC 4.1.2.13). Catalysed by fructose-bisphosphate aldolase, class II: fbaA.
9) From the product of step 7: D-Erythrose 4-phosphate + D-Fructose 6-phosphate <=> Sedoheptulose 7-phosphate + D-Glyceraldehyde 3-phosphate. Sedoheptulose 7-phosphate + D-Glyceraldehyde 3-phosphate <=> D-Erythrose 4-phosphate + D-Fructose 6-phosphate (R08575, EC 2.2.1.2). Catalysed by transaldolase: fsa (MUN79_16535); transaldolase / glucose-6-phosphate isomerase: MUN79_09815.
10) From the product of step 8: Sedoheptulose 1,7-bisphosphate <=> Sedoheptulose 7-phosphate. Reaction R01845. No gene is listed for this step.
11) Sedoheptulose 7-phosphate + D-Glyceraldehyde 3-phosphate <=> D-Ribose 5-phosphate + D-Xylulose 5-phosphate (R01641, EC 2.2.1.1). Catalysed by transketolase: MUN79_22540, MUN79_22555.
12) D-Ribose 5-phosphate <=> D-Ribulose 5-phosphate (R01056, EC 5.3.1.6). Catalysed by ribose 5-phosphate isomerase A: rpiA (MUN79_22035); ribose 5-phosphate isomerase B: rpiB (MUN79_05020).
13) From the product of step 11: D-Xylulose 5-phosphate <=> D-Ribulose 5-phosphate. Reaction R01529. No gene is listed for this step.
14) D-Ribulose 5-phosphate <=> D-Ribulose 1,5-bisphosphate. Reaction R01523. No gene is listed for this step.

## Pentose phosphate pathway (Pentose phosphate cycle) (module M00004, partly present)
1) beta-D-Glucose 6-phosphate <=> D-Glucono-1,5-lactone 6-phosphate. Reaction R02736 or R10907. No gene is listed for this step.
2) D-Glucono-1,5-lactone 6-phosphate <=> 6-Phospho-D-gluconate. D-Glucono-1,5-lactone 6-phosphate + H2O <=> 6-Phospho-D-gluconate (R02035, EC 3.1.1.31). Catalysed by 6-phosphogluconolactonase: pgl (MUN79_22030).
3) 6-Phospho-D-gluconate <=> D-Ribulose 5-phosphate. Reaction R01528 or R10221. No gene is listed for this step.
4) D-Ribulose 5-phosphate <=> D-Xylulose 5-phosphate. Reaction R01529. No gene is listed for this step.
5) From the product of step 3: D-Ribulose 5-phosphate <=> D-Ribose 5-phosphate. Reaction R01056 (rpiA, rpiB), as in step 12 of module M00165.
6) D-Ribose 5-phosphate + D-Xylulose 5-phosphate <=> Sedoheptulose 7-phosphate + D-Glyceraldehyde 3-phosphate. Reaction R01641 (MUN79_22540, MUN79_22555), as in step 11 of module M00165.
7) Sedoheptulose 7-phosphate + D-Glyceraldehyde 3-phosphate <=> D-Erythrose 4-phosphate + D-Fructose 6-phosphate. Reaction R08575 (fsa, MUN79_09815), as in step 9 of module M00165.
8) D-Erythrose 4-phosphate + D-Xylulose 5-phosphate <=> D-Fructose 6-phosphate + D-Glyceraldehyde 3-phosphate. Reaction R01067 (MUN79_22540, MUN79_22555), as in step 7 of module M00165.
9) D-Fructose 6-phosphate <=> alpha-D-Glucose 6-phosphate. alpha-D-Glucose 6-phosphate <=> D-Fructose 6-phosphate (R13199, EC 5.3.1.9). Catalysed by transaldolase / glucose-6-phosphate isomerase: MUN79_09815.
10) alpha-D-Glucose 6-phosphate <=> beta-D-Glucose 6-phosphate (R02739, EC 5.3.1.9). Catalysed by transaldolase / glucose-6-phosphate isomerase: MUN79_09815.

## Phenylacetate degradation, phenylaxetate => acetyl-CoA/succinyl-CoA (module M00878, partly present)
1) Phenylacetic acid <=> Phenylacetyl-CoA. ATP + Phenylacetic acid + CoA <=> AMP + Diphosphate + Phenylacetyl-CoA (R02539, EC 6.2.1.30). Catalysed by phenylacetate-CoA ligase: MUN79_12175.
2) Phenylacetyl-CoA <=> 2-(1,2-Epoxy-1,2-dihydrophenyl)acetyl-CoA. Phenylacetyl-CoA + Oxygen + NADPH + H+ <=> 2-(1,2-Epoxy-1,2-dihydrophenyl)acetyl-CoA + H2O + NADP+ (R09838, EC 1.14.13.149). Catalysed by ring-1,2-phenylacetyl-CoA epoxidase subunit PaaA: paaA (MUN79_12160); ring-1,2-phenylacetyl-CoA epoxidase subunit PaaB: paaB (MUN79_12155); ring-1,2-phenylacetyl-CoA epoxidase subunit PaaC: paaC (MUN79_12150); ring-1,2-phenylacetyl-CoA epoxidase subunit PaaD: paaJ (MUN79_12145); ring-1,2-phenylacetyl-CoA epoxidase subunit PaaE: MUN79_01645, paaK (MUN79_12165), MUN79_23925.
3) 2-(1,2-Epoxy-1,2-dihydrophenyl)acetyl-CoA <=> 2-Oxepin-2(3H)-ylideneacetyl-CoA. Reaction R09837. No gene is listed for this step.
4) 2-Oxepin-2(3H)-ylideneacetyl-CoA <=> 3-Oxo-5,6-dehydrosuberyl-CoA semialdehyde. 2-Oxepin-2(3H)-ylideneacetyl-CoA + H2O <=> 3-Oxo-5,6-dehydrosuberyl-CoA semialdehyde (R09836, EC 3.3.2.12). Catalysed by oxepin-CoA hydrolase / 3-oxo-5,6-dehydrosuberyl-CoA semialdehyde dehydrogenase: paaZ (MUN79_12120).
5) 3-Oxo-5,6-dehydrosuberyl-CoA semialdehyde <=> 3-Oxo-5,6-dehydrosuberyl-CoA. 3-Oxo-5,6-dehydrosuberyl-CoA semialdehyde + NADP+ + H2O <=> 3-Oxo-5,6-dehydrosuberyl-CoA + NADPH + H+ (R09820, EC 1.2.1.91). Catalysed by oxepin-CoA hydrolase / 3-oxo-5,6-dehydrosuberyl-CoA semialdehyde dehydrogenase: paaZ.
6) 3-Oxo-5,6-dehydrosuberyl-CoA <=> 5-Carboxy-2-pentenoyl-CoA. Reaction R09839. No gene is listed for this step.
7) 5-Carboxy-2-pentenoyl-CoA <=> (3S)-3-Hydroxyadipyl-CoA. Reaction R06942. No gene is listed for this step.
8) (3S)-3-Hydroxyadipyl-CoA <=> 3-Oxoadipyl-CoA. (3S)-3-Hydroxyadipyl-CoA + NAD+ <=> 3-Oxoadipyl-CoA + NADH + H+ (R06941, EC 1.1.1.157). Catalysed by 3-hydroxybutyryl-CoA dehydrogenase: MUN79_12140, MUN79_19120.
9) 3-Oxoadipyl-CoA <=> Succinyl-CoA. Succinyl-CoA + Acetyl-CoA <=> CoA + 3-Oxoadipyl-CoA (R00829, EC 2.3.1.174). Catalysed by 3-oxoadipyl-CoA thiolase: pcaF (MUN79_12130).

## Semi-phosphorylative Entner-Doudoroff pathway, gluconate => glycerate-3P (module M00308, partly present)
1) D-Gluconic acid <=> 2-Dehydro-3-deoxy-D-gluconate. Reaction R01538. No gene is listed for this step.
2) 2-Dehydro-3-deoxy-D-gluconate <=> 2-Dehydro-3-deoxy-6-phospho-D-gluconate. ATP + 2-Dehydro-3-deoxy-D-gluconate <=> ADP + 2-Dehydro-3-deoxy-6-phospho-D-gluconate (R01541, EC 2.7.1.45). Catalysed by 2-dehydro-3-deoxygluconokinase: MUN79_21910.
3) 2-Dehydro-3-deoxy-6-phospho-D-gluconate <=> D-Glyceraldehyde 3-phosphate + Pyruvate (R05605, EC 4.1.2.14). Catalysed by 2-dehydro-3-deoxyphosphogluconate aldolase / (4S)-4-hydroxy-2-oxoglutarate aldolase: MUN79_14565, MUN79_21905, MUN79_22055.
4) D-Glyceraldehyde 3-phosphate <=> 3-Phospho-D-glyceroyl phosphate. Reaction R01061 (gap), as in step 3 of module M00165.
5) 3-Phospho-D-glyceroyl phosphate <=> 3-Phospho-D-glycerate. Reaction R01512 (MUN79_14070), as in step 2 of module M00165.

## Coenzyme M biosynthesis (module M00358, partly present)
1) Phosphoenolpyruvate <=> (2R)-O-Phospho-3-sulfolactate. (2R)-O-Phospho-3-sulfolactate <=> Sulfite + Phosphoenolpyruvate (R07476, EC 4.4.1.19). Catalysed by phosphosulfolactate synthase: MUN79_00790.
2) (2R)-O-Phospho-3-sulfolactate <=> (2R)-3-Sulfolactate. (2R)-O-Phospho-3-sulfolactate + H2O <=> (2R)-3-Sulfolactate + Orthophosphate (R05789, EC 3.1.3.71). Catalysed by 2-phosphosulfolactate phosphatase: MUN79_26420.
3) (2R)-3-Sulfolactate <=> 3-Sulfopyruvate. (2R)-3-Sulfolactate + NAD+ <=> 3-Sulfopyruvate + NADH + H+ (R07136, EC 1.1.1.337, 1.1.1.37). Catalysed by malate dehydrogenase: mdh (MUN79_11675); L-2-hydroxycarboxylate dehydrogenase (NAD+): MUN79_00150.
4) 3-Sulfopyruvate <=> Sulfoacetaldehyde. Reaction R05774. No gene is listed for this step.
5) Sulfoacetaldehyde <=> Coenzyme M. Reaction R09153. No gene is listed for this step.

## Further reactions
Acetyl-CoA <=> Malonyl-CoA. ATP + Acetyl-CoA + HCO3- <=> ADP + Orthophosphate + Malonyl-CoA (R00742, EC 6.4.1.2). Catalysed by acetyl-CoA carboxylase, biotin carboxylase subunit: accC (MUN79_17480), accC (MUN79_19440); acetyl-CoA carboxylase carboxyl transferase subunit alpha: MUN79_21155; acetyl-CoA carboxylase carboxyl transferase subunit beta: accD (MUN79_27390).
(S)-Methylmalonyl-CoA <=> (R)-Methylmalonyl-CoA. (R)-Methylmalonyl-CoA <=> (S)-Methylmalonyl-CoA (R02765, EC 5.1.99.1). Catalysed by methylmalonyl-CoA/ethylmalonyl-CoA epimerase: mce (MUN79_24080).
(R)-Methylmalonyl-CoA <=> Succinyl-CoA (R00833, EC 5.4.99.2). Catalysed by methylmalonyl-CoA mutase: MUN79_26655, scpA (MUN79_26670).
Succinate <=> Fumarate. Quinone + Succinate <=> Hydroquinone + Fumarate (R02164, EC 1.3.5.1). Catalysed by succinate dehydrogenase iron-sulfur subunit: MUN79_13405; succinate dehydrogenase cytochrome b subunit: MUN79_13415.
(S)-3-Hydroxybutanoyl-CoA <=> Acetoacetyl-CoA. (S)-3-Hydroxybutanoyl-CoA + NAD+ <=> Acetoacetyl-CoA + NADH + H+ (R01975, EC 1.1.1.35). Catalysed by 3-hydroxyacyl-CoA dehydrogenase: MUN79_07785.
Acetoacetyl-CoA <=> Acetyl-CoA. 2 Acetyl-CoA <=> CoA + Acetoacetyl-CoA (R00238, EC 2.3.1.9). Catalysed by acetyl-CoA C-acetyltransferase: MUN79_17270.
2-Hydroxymuconate semialdehyde <=> 2-Hydroxymuconate. 2-Hydroxymuconate semialdehyde + NAD+ + H2O <=> 2-Hydroxymuconate + NADH + H+ (R02762, EC 1.2.1.85). Catalysed by aminomuconate-semialdehyde/2-hydroxymuconate-6-semialdehyde dehydrogenase: MUN79_06070.
2-Hydroxy-5-methyl-cis,cis-muconic semialdehyde <=> 2-Hydroxy-5-methyl-cis,cis-muconate. 2-Hydroxy-5-methyl-cis,cis-muconic semialdehyde + NAD+ + H2O <=> 2-Hydroxy-5-methyl-cis,cis-muconate + NADH + H+ (R05353, EC 1.2.1.85). Catalysed by aminomuconate-semialdehyde/2-hydroxymuconate-6-semialdehyde dehydrogenase: MUN79_06070.
Oxaloacetate <=> (S)-Malate. (S)-Malate + NAD+ <=> Oxaloacetate + NADH + H+ (R00342, EC 1.1.1.37). Catalysed by malate dehydrogenase: mdh.
Succinate <=> Succinyl-CoA. ATP + Succinate + CoA <=> ADP + Orthophosphate + Succinyl-CoA (R00405, EC 6.2.1.5). Catalysed by succinyl-CoA synthetase alpha subunit: sucD (MUN79_10195).
2-Oxoglutarate <=> Isocitrate. Isocitrate + NADP+ <=> 2-Oxoglutarate + CO2 + NADPH + H+ (R00267, EC 1.1.1.42). Catalysed by isocitrate dehydrogenase: icd (MUN79_09510).
(2S)-Ethylmalonyl-CoA <=> (2R)-Ethylmalonyl-CoA (R09979, EC 5.1.99.1). Catalysed by methylmalonyl-CoA/ethylmalonyl-CoA epimerase: mce.
Oxaloacetate + Acetyl-CoA <=> Citrate. Citrate + CoA <=> Acetyl-CoA + H2O + Oxaloacetate (R00351, EC 2.3.3.1). Catalysed by citrate synthase: MUN79_19065.
Isocitrate <=> Oxalosuccinate. Isocitrate + NADP+ <=> Oxalosuccinate + NADPH + H+ (R01899, EC 1.1.1.42). Catalysed by isocitrate dehydrogenase: icd.
Oxalosuccinate <=> 2-Oxoglutarate. Oxalosuccinate <=> 2-Oxoglutarate + CO2 (R00268, EC 1.1.1.42). Catalysed by isocitrate dehydrogenase: icd.
2-Oxoglutarate <=> L-Glutamate. L-Glutamate + NADP+ + H2O <=> 2-Oxoglutarate + Ammonia + NADPH + H+ (R00248, EC 1.4.1.13, 1.4.1.3). Catalysed by glutamate dehydrogenase (NAD(P)+): MUN79_05900; glutamate synthase (NADPH) large chain: gltB (MUN79_27695); glutamate synthase (NADPH) small chain: MUN79_27700.
Glutaryl-CoA <=> Crotonoyl-CoA. Glutaryl-CoA + Electron-transferring flavoprotein <=> Crotonoyl-CoA + Reduced electron-transferring flavoprotein + CO2 (R02488, EC 1.3.8.6). Catalysed by glutaryl-CoA dehydrogenase: MUN79_28185.
L-Lysine <=> D-Lysine (R00460, EC 5.1.1.10). Catalysed by amino-acid racemase: MUN79_18005.
L-2-Aminoadipate 6-semialdehyde <=> L-2-Aminoadipate (R13037). Catalysed by L-aminoadipate-semialdehyde dehydrogenase: MUN79_00020.
Glycine <=> L-Serine. 5,10-Methylenetetrahydrofolate + Glycine + H2O <=> Tetrahydrofolate + L-Serine (R00945, EC 2.1.2.1). Catalysed by glycine hydroxymethyltransferase: MUN79_05010.
Acetyl phosphate <=> Acetyl-CoA. Acetyl-CoA + Orthophosphate <=> CoA + Acetyl phosphate (R00230, EC 2.3.1.8). Catalysed by phosphate acetyltransferase: pta (MUN79_16900).
10-Formyltetrahydrofolate <=> 5,10-Methenyltetrahydrofolate. 5,10-Methenyltetrahydrofolate + H2O <=> 10-Formyltetrahydrofolate + H+ (R01655, EC 3.5.4.9). Catalysed by methylenetetrahydrofolate dehydrogenase (NADP+) / methenyltetrahydrofolate cyclohydrolase: MUN79_19040.
5,10-Methenyltetrahydrofolate <=> 5,10-Methylenetetrahydrofolate. 5,10-Methylenetetrahydrofolate + NADP+ <=> 5,10-Methenyltetrahydrofolate + NADPH (R01220, EC 1.5.1.5). Catalysed by methylenetetrahydrofolate dehydrogenase (NADP+) / methenyltetrahydrofolate cyclohydrolase: MUN79_19040.
5,10-Methylenetetrahydrofolate <=> 5-Methyltetrahydrofolate. 5-Methyltetrahydrofolate + NAD+ <=> 5,10-Methylenetetrahydrofolate + NADH + H+ (R07168, EC 1.5.1.54). Catalysed by methylenetetrahydrofolate reductase (NADH): metF (MUN79_03675).
D-Galactonate <=> 2-Dehydro-3-deoxy-D-galactonate. D-Galactonate <=> 2-Dehydro-3-deoxy-D-galactonate + H2O (R03033, EC 4.2.1.6). Catalysed by galactonate dehydratase: dgoD (MUN79_14555).
L-Aspartate <=> 4-Phospho-L-aspartate. ATP + L-Aspartate <=> ADP + 4-Phospho-L-aspartate (R00480, EC 2.7.2.4). Catalysed by aspartate kinase: MUN79_14890, MUN79_18055; bifunctional aspartokinase / homoserine dehydrogenase 1: MUN79_04585.
4-Phospho-L-aspartate <=> L-Aspartate 4-semialdehyde. L-Aspartate 4-semialdehyde + Orthophosphate + NADP+ <=> 4-Phospho-L-aspartate + NADPH + H+ (R02291, EC 1.2.1.11). Catalysed by aspartate-semialdehyde dehydrogenase: MUN79_00960.
L-Ribulose 5-phosphate <=> D-Xylulose 5-phosphate (R05850, EC 5.1.3.4). Catalysed by L-ribulose-5-phosphate 4-epimerase: MUN79_15910.
D-Tagaturonate <=> D-Altronate. D-Altronate + NAD+ <=> D-Tagaturonate + NADH + H+ (R02555, EC 1.1.1.58). Catalysed by tagaturonate reductase: MUN79_09990.
Oxaloacetate <=> Phosphoenolpyruvate. ATP + Oxaloacetate <=> ADP + Phosphoenolpyruvate + CO2 (R00341, EC 4.1.1.49). Catalysed by phosphoenolpyruvate carboxykinase (ATP): pckA (MUN79_21100).
Sulfate <=> Adenylyl sulfate. ATP + Sulfate <=> Diphosphate + Adenylyl sulfate (R00529, EC 2.7.7.4). Catalysed by sulfate adenylyltransferase subunit 1: MUN79_10540; sulfate adenylyltransferase subunit 2: cysD (MUN79_10545).
Sulfite <=> Hydrogen sulfide. Hydrogen sulfide + 3 NADP+ + 3 H2O <=> Sulfite + 3 NADPH + 3 H+ (R00858, EC 1.8.1.2). Catalysed by sulfite reductase (NADPH) flavoprotein alpha-component: MUN79_10530; sulfite reductase (NADPH) hemoprotein beta-component: cysI (MUN79_10515).
3-(Methylthio)propanoate <=> 3-(Methylthio)propanoyl-CoA. ATP + 3-(Methylthio)propanoate + CoA <=> AMP + Diphosphate + 3-(Methylthio)propanoyl-CoA (R10820, EC 6.2.1.44). Catalysed by 3-(methylthio)propionyl---CoA ligase: MUN79_25520.
Nitrite <=> Ammonia. Ammonia + 3 NAD+ + 2 H2O <=> Nitrite + 3 NADH + 3 H+ (R00787, EC 1.7.1.15). Catalysed by nitrite reductase (NADH) large subunit: nirB (MUN79_21450).
Acetaldehyde <=> Acetate. Acetaldehyde + NADP+ + H2O <=> Acetate + NADPH + H+ (R00711, EC 1.2.1.-). Catalysed by aldehyde dehydrogenase: MUN79_10400.
Fumarate + Acetoacetate <=> 4-Fumarylacetoacetate. Acetoacetate + Fumarate <=> 4-Fumarylacetoacetate + H2O (R01364, EC 3.7.1.2). Catalysed by fumarylacetoacetase: fahA (MUN79_18540).
Pyruvate <=> Acetyl-CoA. Pyruvate + CoA + NAD+ <=> Acetyl-CoA + CO2 + NADH + H+ (R00209, EC 1.2.1.104). Catalysed by dihydrolipoyl dehydrogenase: lpdA (MUN79_12890).
(S)-3-Hydroxybutanoyl-CoA <=> Acetoacetyl-CoA. (S)-3-Hydroxybutanoyl-CoA + NADP+ <=> Acetoacetyl-CoA + NADPH + H+ (R01976, EC 1.1.1.157). Catalysed by 3-hydroxybutyryl-CoA dehydrogenase: MUN79_12140, MUN79_19120.
L-Glutamate <=> L-Glutamine. 2 L-Glutamate + NADP+ <=> L-Glutamine + 2-Oxoglutarate + NADPH + H+ (R00114, EC 1.4.1.13). Catalysed by glutamate synthase (NADPH) large chain: gltB; glutamate synthase (NADPH) small chain: MUN79_27700.
L-Glutamate <=> 2-Oxoglutarate. L-Glutamate + NAD+ + H2O <=> 2-Oxoglutarate + Ammonia + NADH + H+ (R00243, EC 1.4.1.3). Catalysed by glutamate dehydrogenase (NAD(P)+): MUN79_05900.
2-Oxoglutarate <=> Succinyl-CoA. 2-Oxoglutarate + CoA + NAD+ <=> Succinyl-CoA + CO2 + NADH + H+ (R08549, EC 1.2.1.105). Catalysed by 2-oxoglutarate dehydrogenase E1 component: MUN79_02545; dihydrolipoyl dehydrogenase: lpdA; 2-oxoglutarate dehydrogenase E2 component (dihydrolipoamide succinyltransferase): MUN79_18310.
L-Glutamate <=> L-Glutamyl-tRNA(Glu). tRNA(Glu) + L-Glutamate + ATP <=> L-Glutamyl-tRNA(Glu) + Diphosphate + AMP (R05578, EC 6.1.1.17). Catalysed by glutamyl-tRNA synthetase: gltX (MUN79_05455).
L-Glutamyl-tRNA(Glu) <=> (S)-4-Amino-5-oxopentanoate. L-Glutamyl-tRNA(Glu) + NADPH + H+ <=> (S)-4-Amino-5-oxopentanoate + tRNA(Glu) + NADP+ (R04109, EC 1.2.1.70). Catalysed by glutamyl-tRNA reductase: hemA (MUN79_05755).
5-Aminolevulinate <=> Porphobilinogen. 2 5-Aminolevulinate <=> Porphobilinogen + 2 H2O (R00036, EC 4.2.1.24). Catalysed by porphobilinogen synthase: hemB (MUN79_03230).
Porphobilinogen <=> Hydroxymethylbilane. 4 Porphobilinogen + H2O <=> Hydroxymethylbilane + 4 Ammonia (R00084, EC 2.5.1.61). Catalysed by hydroxymethylbilane synthase: hemC (MUN79_27985).
Hydroxymethylbilane <=> Uroporphyrinogen III. Hydroxymethylbilane <=> Uroporphyrinogen III + H2O (R03165, EC 4.2.1.75). Catalysed by uroporphyrinogen-III synthase: MUN79_07105.
Uroporphyrinogen III <=> Precorrin 2. 2 S-Adenosyl-L-methionine + Uroporphyrinogen III <=> 2 S-Adenosyl-L-homocysteine + Precorrin 2 (R03194, EC 2.1.1.107). Catalysed by uroporphyrin-III C-methyltransferase: cobA (MUN79_10535), cobA (MUN79_21420).
Isocitrate <=> Glyoxylate. Isocitrate <=> Succinate + Glyoxylate (R00479, EC 4.1.3.1). Catalysed by isocitrate/methylisocitrate lyase: aceA (MUN79_26375).
Isocitrate <=> 2-Oxoglutarate. Isocitrate + NAD+ <=> 2-Oxoglutarate + CO2 + NADH + H+ (R00709, EC 1.1.1.41). Catalysed by isocitrate dehydrogenase (NAD+): MUN79_05655.
3-Phospho-D-glycerate <=> 3-Phosphonooxypyruvate. 3-Phospho-D-glycerate + NAD+ <=> 3-Phosphonooxypyruvate + NADH + H+ (R01513, EC 1.1.1.95). Catalysed by D-3-phosphoglycerate dehydrogenase / 2-oxoglutarate reductase: MUN79_17540, serA (MUN79_25745).
L-Serine <=> O-Acetyl-L-serine. L-Serine + Acetyl-CoA <=> O-Acetyl-L-serine + CoA (R00586, EC 2.3.1.30). Catalysed by serine O-acetyltransferase: MUN79_11280.
L-Serine <=> 5,10-Methylenetetrahydromethanopterin. L-Serine + 5,6,7,8-Tetrahydromethanopterin <=> 5,10-Methylenetetrahydromethanopterin + Glycine + H2O (R09099, EC 2.1.2.1). Catalysed by glycine hydroxymethyltransferase: MUN79_05010.
2-Phospho-D-glycerate <=> 3-Phospho-D-glycerate (R01518, EC 5.4.2.12). Catalysed by 2,3-bisphosphoglycerate-independent phosphoglycerate mutase: gpmI (MUN79_04625).
alpha-D-Glucose 6-phosphate <=> beta-D-Fructose 6-phosphate (R02740, EC 5.3.1.9). Catalysed by transaldolase / glucose-6-phosphate isomerase: MUN79_09815.
Homogentisate <=> 4-Maleylacetoacetate. Homogentisate + Oxygen <=> 4-Maleylacetoacetate (R02519, EC 1.13.11.5). Catalysed by homogentisate 1,2-dioxygenase: MUN79_03395.
D-Gluconic acid <=> 6-Phospho-D-gluconate. ATP + D-Gluconic acid <=> ADP + 6-Phospho-D-gluconate (R01737, EC 2.7.1.12). Catalysed by gluconokinase: MUN79_08910.
2-Dehydro-3-deoxy-D-gluconate <=> (4S)-4,6-Dihydroxy-2,5-dioxohexanoate. 2-Dehydro-3-deoxy-D-gluconate + NAD+ <=> (4S)-4,6-Dihydroxy-2,5-dioxohexanoate + NADH + H+ (R01542, EC 1.1.1.127). Catalysed by 2-dehydro-3-deoxy-D-gluconate 5-dehydrogenase: kduD (MUN79_21955).
3-Hydroxypimeloyl-CoA <=> 3-Oxopimeloyl-CoA. 3-Hydroxypimeloyl-CoA + NAD+ <=> 3-Oxopimeloyl-CoA + NADH + H+ (R05305, EC 1.1.1.35). Catalysed by 3-hydroxyacyl-CoA dehydrogenase: MUN79_07785.
Xanthine <=> Urate. Xanthine + NAD+ + H2O <=> Urate + NADH + H+ (R02103, EC 1.17.1.4). Catalysed by xanthine dehydrogenase YagR molybdenum-binding subunit: MUN79_11910, MUN79_23980; xanthine dehydrogenase YagS FAD-binding subunit: MUN79_09190, MUN79_23985; xanthine dehydrogenase small subunit: MUN79_11235; xanthine dehydrogenase large subunit: MUN79_11225; xanthine dehydrogenase YagT iron-sulfur-binding subunit: MUN79_09185, MUN79_23990.
5-Hydroxyisourate <=> 5-Hydroxy-2-oxo-4-ureido-2,5-dihydro-1H-imidazole-5-carboxylate. 5-Hydroxyisourate + H2O <=> 5-Hydroxy-2-oxo-4-ureido-2,5-dihydro-1H-imidazole-5-carboxylate (R06601, EC 3.5.2.17). Catalysed by 5-hydroxyisourate hydrolase: uraH (MUN79_27670).
5-Hydroxy-2-oxo-4-ureido-2,5-dihydro-1H-imidazole-5-carboxylate <=> (S)-Allantoin. 5-Hydroxy-2-oxo-4-ureido-2,5-dihydro-1H-imidazole-5-carboxylate <=> (S)-Allantoin + CO2 (R06604, EC 4.1.1.97). Catalysed by 2-oxo-4-hydroxy-4-carboxy-5-ureidoimidazoline decarboxylase: uraD (MUN79_27665).
Urea <=> HCO3- + Ammonia. Urea + 2 H2O <=> HCO3- + 2 Ammonia (R13420, EC 3.5.1.5). Catalysed by urease subunit gamma/beta: MUN79_27615.
Allantoate <=> (S)-Ureidoglycine. Allantoate + H2O <=> (S)-Ureidoglycine + Ammonia + CO2 (R02423, EC 3.5.3.9). Catalysed by allantoate deiminase: MUN79_27655.
(S)-Ureidoglycine <=> (S)-Ureidoglycolate. (S)-Ureidoglycine + H2O <=> (S)-Ureidoglycolate + Ammonia (R05554, EC 3.5.3.26). Catalysed by (S)-ureidoglycine aminohydrolase: allE (MUN79_27660).
Acrylic acid <=> Acrylamide. Acrylic acid + Ammonia <=> Acrylamide + H2O (R05551, EC 3.5.1.4). Catalysed by amidase: MUN79_24625.
3'-Phosphoadenylyl sulfate <=> Adenylyl sulfate. 3'-Phosphoadenylyl sulfate + H2O <=> Adenylyl sulfate + Orthophosphate (R00508, EC 3.1.3.7). Catalysed by bifunctional oligoribonuclease and PAP phosphatase NrnA: MUN79_08640.
O-Succinyl-L-homoserine + Hydrogen sulfide <=> L-Homocysteine + Succinate (R01288, EC 2.5.1.48). Catalysed by cystathionine gamma-synthase: MUN79_10890.
Thiosulfate <=> Sulfite. Thiosulfate + Cyanide ion <=> Sulfite + Thiocyanate (R01931, EC 2.8.1.1). Catalysed by thiosulfate/3-mercaptopyruvate sulfurtransferase: MUN79_22720; thiosulfate sulfurtransferase: MUN79_18785.
D-Glucose 1-phosphate <=> UDP-glucose. UTP + D-Glucose 1-phosphate <=> Diphosphate + UDP-glucose (R00289, EC 2.7.7.9). Catalysed by UTP--glucose-1-phosphate uridylyltransferase: MUN79_09875.
UDP-glucose <=> UDP-glucuronate. UDP-glucose + H2O + 2 NAD+ <=> UDP-glucuronate + 2 NADH + 2 H+ (R00286, EC 1.1.1.22). Catalysed by UDPglucose 6-dehydrogenase: MUN79_11330.
D-Fructose 1-phosphate <=> Glycerone phosphate. D-Fructose 1-phosphate <=> Glycerone phosphate + D-Glyceraldehyde (R02568, EC 4.1.2.13). Catalysed by fructose-bisphosphate aldolase, class II: fbaA.
D-Glucose 1-phosphate <=> alpha-D-Glucose. D-Glucose 1-phosphate + H2O <=> alpha-D-Glucose + Orthophosphate (R00947, EC 3.1.3.10). Catalysed by glucose-1-phosphatase: MUN79_14090.
beta-D-Glucose <=> D-Glucono-1,5-lactone. beta-D-Glucose + NAD+ <=> D-Glucono-1,5-lactone + NADH + H+ (R01520, EC 1.1.1.47). Catalysed by glucose 1-dehydrogenase: MUN79_23975.
D-Glucono-1,5-lactone <=> D-Gluconic acid. D-Glucono-1,5-lactone + H2O <=> D-Gluconic acid (R01519, EC 3.1.1.17). Catalysed by gluconolactonase: MUN79_06450.
beta-D-Glucose <=> D-Glucono-1,5-lactone. beta-D-Glucose + NADP+ <=> D-Glucono-1,5-lactone + NADPH + H+ (R01521, EC 1.1.1.47). Catalysed by glucose 1-dehydrogenase: MUN79_23975.
Butanoyl-CoA <=> Crotonoyl-CoA. Butanoyl-CoA + FAD <=> FADH2 + Crotonoyl-CoA (R01175, EC 1.3.8.1). Catalysed by butyryl-CoA dehydrogenase: MUN79_00820.
Benzoyl phosphate <=> Benzoate. Benzoyl phosphate + H2O <=> Benzoate + Orthophosphate (R01421, EC 3.6.1.7). Catalysed by acylphosphatase: MUN79_10805.
Pyridoxine <=> Pyridoxal. Pyridoxine + NADP+ <=> Pyridoxal + NADPH + H+ (R01708, EC 1.1.1.65). Catalysed by pyridoxine 4-dehydrogenase: MUN79_03520, MUN79_20640, MUN79_28540.
Pyridoxamine <=> Pyridoxal. Pyridoxamine + H2O + Oxygen <=> Pyridoxal + Ammonia + Hydrogen peroxide (R01710, EC 1.4.3.5). Catalysed by pyridoxamine 5'-phosphate oxidase: pdxH (MUN79_20270).
Pyridoxine <=> Pyridoxal. Pyridoxine + Oxygen <=> Pyridoxal + Hydrogen peroxide (R01711, EC 1.4.3.5). Catalysed by pyridoxamine 5'-phosphate oxidase: pdxH.
L-Homoserine <=> O-Phospho-L-homoserine. ATP + L-Homoserine <=> ADP + O-Phospho-L-homoserine (R01771, EC 2.7.1.39). Catalysed by homoserine kinase: MUN79_04580.
O-Phospho-L-homoserine <=> L-Threonine. O-Phospho-L-homoserine + H2O <=> L-Threonine + Orthophosphate (R01466, EC 4.2.3.1). Catalysed by threonine synthase: thrC (MUN79_04575), MUN79_10715.
L-Threonine <=> Glycine. L-Threonine <=> Glycine + Acetaldehyde (R00751, EC 4.1.2.48). Catalysed by threonine aldolase: MUN79_24460.
L-Homoserine <=> L-Aspartate 4-semialdehyde. L-Homoserine + NAD+ <=> L-Aspartate 4-semialdehyde + NADH + H+ (R01773, EC 1.1.1.3). Catalysed by homoserine dehydrogenase: MUN79_01040; bifunctional aspartokinase / homoserine dehydrogenase 1: MUN79_04585.
L-Homoserine <=> L-Aspartate 4-semialdehyde. L-Homoserine + NADP+ <=> L-Aspartate 4-semialdehyde + NADPH + H+ (R01775, EC 1.1.1.3). Catalysed by homoserine dehydrogenase: MUN79_01040; bifunctional aspartokinase / homoserine dehydrogenase 1: MUN79_04585.
L-Homoserine <=> O-Succinyl-L-homoserine. Succinyl-CoA + L-Homoserine <=> CoA + O-Succinyl-L-homoserine (R01777, EC 2.3.1.46). Catalysed by homoserine O-acetyltransferase/O-succinyltransferase: metX (MUN79_01035).
Pectin <=> Pectate. Pectin + n H2O <=> n Methanol + Pectate (R02362, EC 3.1.1.11). Catalysed by pectinesterase: MUN79_10015, MUN79_10020.
Pectate <=> 4-(4-Deoxy-alpha-D-gluc-4-enuronosyl)-D-galacturonate. Pectate <=> 4-(4-Deoxy-alpha-D-gluc-4-enuronosyl)-D-galacturonate + Pectate (R02361, EC 4.2.2.2). Catalysed by pectate lyase: MUN79_09180, MUN79_19930, MUN79_21995.
epsilon-Caprolactone <=> 6-Hydroxyhexanoic acid. epsilon-Caprolactone + H2O <=> 6-Hydroxyhexanoic acid (R03751, EC 3.1.1.17). Catalysed by gluconolactonase: MUN79_06450.
LL-2,6-Diaminoheptanedioate <=> meso-2,6-Diaminoheptanedioate (R02735, EC 5.1.1.7). Catalysed by diaminopimelate epimerase: dapF (MUN79_00130).
meso-2,6-Diaminoheptanedioate <=> L-Lysine. meso-2,6-Diaminoheptanedioate <=> L-Lysine + CO2 (R00451, EC 4.1.1.20). Catalysed by diaminopimelate decarboxylase: MUN79_14885.
D-Allose 6-phosphate <=> D-Allulose 6-phosphate (R09030, EC 5.3.1.6). Catalysed by ribose 5-phosphate isomerase B: rpiB.
3-Hydroxy-3-(4-methylpent-3-en-1-yl)glutaryl-CoA <=> 7-Methyl-3-oxo-6-octenoyl-CoA. 3-Hydroxy-3-(4-methylpent-3-en-1-yl)glutaryl-CoA <=> 7-Methyl-3-oxo-6-octenoyl-CoA + Acetate (R08090, EC 4.1.3.4). Catalysed by hydroxymethylglutaryl-CoA lyase: MUN79_18755.
O-Phospho-L-serine <=> 3-Phosphonooxypyruvate. O-Phospho-L-serine + 2-Oxoglutarate <=> 3-Phosphonooxypyruvate + L-Glutamate (R04173, EC 2.6.1.52). Catalysed by phosphoserine aminotransferase: MUN79_18185.
N-Succinyl-LL-2,6-diaminoheptanedioate <=> N-Succinyl-2-L-amino-6-oxoheptanedioate. N-Succinyl-LL-2,6-diaminoheptanedioate + 2-Oxoglutarate <=> N-Succinyl-2-L-amino-6-oxoheptanedioate + L-Glutamate (R04475, EC 2.6.1.17). Catalysed by acetylornithine/N-succinyldiaminopimelate aminotransferase: MUN79_22640.
D-Mannonate <=> 2-Dehydro-3-deoxy-D-gluconate. D-Mannonate <=> 2-Dehydro-3-deoxy-D-gluconate + H2O (R05606, EC 4.2.1.8). Catalysed by mannonate dehydratase: uxuA (MUN79_09700), uxuA (MUN79_09770).
2-Phenylacetamide <=> Phenylacetic acid. 2-Phenylacetamide + H2O <=> Phenylacetic acid + Ammonia (R02540, EC 3.5.1.4). Catalysed by amidase: MUN79_24625.
Benzamide <=> Benzoate. Benzamide + H2O <=> Benzoate + Ammonia (R05590, EC 3.5.1.4). Catalysed by amidase: MUN79_24625.
Trinitrotoluene <=> 4-Hydroxylamino-2,6-dinitrotoluene. Trinitrotoluene + 2 NADPH + 2 H+ <=> 4-Hydroxylamino-2,6-dinitrotoluene + 2 NADP+ + H2O (R08014, EC 1.-.-.-). Catalysed by N-ethylmaleimide reductase: MUN79_03655.
Trinitrotoluene <=> 4-Hydroxylamino-2,6-dinitrotoluene. Trinitrotoluene + 2 NADH + 2 H+ <=> 4-Hydroxylamino-2,6-dinitrotoluene + 2 NAD+ + H2O (R08017, EC 1.-.-.-). Catalysed by N-ethylmaleimide reductase: MUN79_03655.
Trinitrotoluene <=> 2-Hydroxylamino-4,6-dinitrotoluene. Trinitrotoluene + 2 NADH + 2 H+ <=> 2-Hydroxylamino-4,6-dinitrotoluene + 2 NAD+ + H2O (R08042, EC 1.-.-.-). Catalysed by N-ethylmaleimide reductase: MUN79_03655.

## Other genes on the map
kduI (MUN79_21950): 5-dehydro-4-deoxy-D-glucuronate isomerase [K01815; EC 5.3.1.17]
MUN79_08435: (2Fe-2S)-binding protein [K04755]
MUN79_08590: (2Fe-2S)-binding protein [K04755]
MUN79_27715: (2Fe-2S)-binding protein [K04755]
MUN79_13085: LLM class flavin-dependent oxidoreductase [K17228; EC 1.14.14.35]
MUN79_21945: cupin domain-containing protein [K26933; EC 4.2.99.25]

## Related pathways
Glycolysis / Gluconeogenesis; Citrate cycle (TCA cycle); Pentose phosphate pathway; Fructose and mannose metabolism; Ascorbate and aldarate metabolism; Purine metabolism; Glycine, serine and threonine metabolism; Lysine biosynthesis; Lysine degradation; Tyrosine metabolism; Phenylalanine metabolism; Chlorocyclohexane and chlorobenzene degradation; Benzoate degradation; Fluorobenzoate degradation; Inositol phosphate metabolism; Pyruvate metabolism; Toluene degradation; Aminobenzoate degradation; Glyoxylate and dicarboxylate metabolism; Nitrotoluene degradation; Styrene degradation; Methane metabolism; Vitamin B6 metabolism; Nicotinate and nicotinamide metabolism; Limonene degradation; Nitrogen metabolism; Sulfur metabolism; Caprolactam degradation
